A KEGG organism pathway
Organism: Lactobacillus helveticus H10 (Prokaryotes > Bacteria > Bacilli > Lactobacillus)
Projected from a reference pathway through KEGG orthologs, so not all of it need apply to this organism.

[Reactions]
* L-Selenocysteine => L-Alanine + Hydrogen selenide. L-Selenocysteine + Reduced acceptor <=> Hydrogen selenide + L-Alanine + Acceptor (R03599, EC 4.4.1.16). Catalysed by cysteine desulfurase / selenocysteine lyase: LBHH_1520.
* L-Selenocystathionine => Selenohomocysteine. L-Selenocystathionine + H2O <=> Selenohomocysteine + Ammonia + Pyruvate (R04941, EC 4.4.1.13). Catalysed by cysteine-S-conjugate beta-lyase: LBHH_0986, LBHH_1377.
* Selenohomocysteine => L-Selenomethionine. Selenohomocysteine + 5-Methyltetrahydropteroyltri-L-glutamate <=> L-Selenomethionine + Tetrahydropteroyltri-L-glutamate (R09365, EC 2.1.1.14). Catalysed by 5-methyltetrahydropteroyltriglutamate--homocysteine methyltransferase: LBHH_1888.
* L-Selenomethionine => Selenomethionyl-tRNA(Met). ATP + L-Selenomethionine + tRNA(Met) <=> AMP + Diphosphate + Selenomethionyl-tRNA(Met) (R04773, EC 6.1.1.10). Catalysed by methionyl-tRNA synthetase: LBHH_0210.
* Selenite => Hydrogen selenide. Hydrogen selenide + 3 NADP+ + 3 H2O <=> Selenite + 3 NADPH + 5 H+ (R03596, EC 1.8.1.9). Catalysed by thioredoxin reductase (NADPH): LBHH_0448.
* Methylselenic acid => Methaneselenol. 2 NADPH + 2 H+ + Methylselenic acid <=> 2 NADP+ + 2 H2O + Methaneselenol (R09372, EC 1.8.1.9). Catalysed by thioredoxin reductase (NADPH): LBHH_0448.

Name of this pathway: Selenocompound metabolism - Lactobacillus helveticus H10
KEGG pathway lhl00450
Class: Metabolism > Metabolism of other amino acids
